Fatty acid oxidation in Homo sapiens (part 3 of 3)
Subsystem of blankName (saracardoso/Metabolic_Models), a genome-scale metabolic model of Homo sapiens. It holds 455 reactions and 65 genes.

- (5Z,8Z,11Z,14Z,17Z)-eicosapentaenoyl-CoA + H+ + malonyl-CoA -> CO2 + CoA + 3-oxo-docosa-7,10,13,16,19-all-cis-pentaenoyl-CoA in the endoplasmic reticulum. RE3120R (EC 1.2.1.48), encoded by ELOVL5 or ELOVL1 or ELOVL6 or ELOVL2. PMID 10970790.
- H+ + NADPH + 3-oxo-docosa-7,10,13,16,19-all-cis-pentaenoyl-CoA <-> NADP+ + 3(S)-hydroxy-docosa-7,10,13,16,19-all-cis-pentaenoyl-CoA in the endoplasmic reticulum. RE3121R (EC 6.2.1.24), encoded by ELOVL1. PMID 10970790.
- 3(S)-hydroxy-docosa-7,10,13,16,19-all-cis-pentaenoyl-CoA <-> H2O + 2-trans-7,10,13,16,19-all-cis-docosahexaenoyl-CoA in the endoplasmic reticulum. RE3122R (EC 1.2.1.48), encoded by ELOVL1. PMID 10970790.
- H+ + NADPH + 2-trans-7,10,13,16,19-all-cis-docosahexaenoyl-CoA <-> (7Z,10Z,13Z,16Z,19Z)-docosapentaenoyl-CoA + NADP+ in the endoplasmic reticulum. RE3119R (EC 1.14.11.18), encoded by ELOVL1. PMID 10970790.
- (4Z,7Z,10Z,13Z,16Z,19Z)-docosahexaenoyl-CoA + 3 H+ + NADPH -> (7Z,10Z,13Z,16Z)-docosatetraenoyl-CoA + NADP+ in the cytosol. RE3147C, no gene assigned. PMID 10970790. Closed in the default model.
- (7Z,10Z,13Z,16Z)-docosatetraenoyl-CoA + malonyl-CoA -> 3-oxo-tetracosa-9,12,15,18,21-all-cis-pentaenoyl-CoA + CO2 + CoA + H+ in the cytosol. RE3148C, encoded by ELOVL5 or ELOVL4 or ELOVL6 or ELOVL2. PMID 10970790. Closed in the default model.
- (4Z,7Z,10Z,13Z,16Z,19Z)-docosahexaenoyl-CoA + 3 H+ + NADPH <-> (7Z,10Z,13Z,16Z)-docosatetraenoyl-CoA + NADP+ in the endoplasmic reticulum. RE3147R, encoded by ELOVL1. PMID 10970790.
- H+ + linoleoyl-CoA + malonyl-CoA -> CO2 + CoA + 3-oxoeicosa-cis,cis-11,14-dienoyl-CoA in the endoplasmic reticulum. RE3161R, encoded by ELOVL5 or ELOVL1 or ELOVL6 or ELOVL2. PMID 10970790.
- H+ + NADPH + 3-oxoeicosa-cis,cis-11,14-dienoyl-CoA <-> NADP+ + (3S)-hydroxy-eicosa-cis,cis-11,14-dienoyl-CoA in the endoplasmic reticulum. RE3162R, encoded by ELOVL1. PMID 10970790.
- (3S)-hydroxy-eicosa-cis,cis-11,14-dienoyl-CoA <-> H2O + trans,cis,cis-2,11,14-eicosatrienoyl-CoA in the endoplasmic reticulum. RE3163R, encoded by ELOVL1. PMID 10970790.
- H+ + NADPH + trans,cis,cis-2,11,14-eicosatrienoyl-CoA <-> (11Z,14Z)-eicosadienoyl-CoA + NADP+ in the endoplasmic reticulum. RE3164R, encoded by ELOVL1. PMID 10970790.
- dihomo-gamma-linolenoyl-CoA + H+ + malonyl-CoA -> CO2 + CoA + 3-oxo-docosa-cis,cis,cis-10,13,16-trienoyl-CoA in the endoplasmic reticulum. RE3165R, encoded by ELOVL5 or ELOVL1 or ELOVL6 or ELOVL2. PMID 10970790.
- H+ + NADPH + 3-oxo-docosa-cis,cis,cis-10,13,16-trienoyl-CoA <-> NADP+ + 3(S)-hydroxy-10,13,16-all-cis-docosatrienoyl-CoA in the endoplasmic reticulum. RE3166R (EC 6.2.1.3), encoded by ELOVL1. PMID 10970790.
- 3(S)-hydroxy-10,13,16-all-cis-docosatrienoyl-CoA <-> H2O + trans,cis,cis,cis-2,10,13,16-docosatetraenoyl-CoA in the endoplasmic reticulum. RE3167R (EC 1.3.1.70), encoded by ELOVL1. PMID 10970790.
- H+ + NADPH + trans,cis,cis,cis-2,10,13,16-docosatetraenoyl-CoA <-> 10,13,16-docosatrienoyl-CoA + NADP+ in the endoplasmic reticulum. RE3168R (EC 2.3.1.16), encoded by ELOVL1. PMID 10970790.
- tiglyl-CoA [mitochondria] <-> tiglyl-CoA [cytosol]. Transport of 2-Methylcrotonoyl Coenzyme A into Cytosol, encoded by DBI. PMID 20511713, 11859412, 16908521, 8001684.
- (R)-3-hydroxybutanoyl-CoA [mitochondria] <-> (R)-3-hydroxybutanoyl-CoA [cytosol]. Transport of (R)-3-Hydroxybutanoyl Coenzyme A into Cytosol, encoded by DBI. PMID 20511713, 11859412, 16908521, 8001684.
- Decenoyl Carnitine [cytosol] -> Decenoyl Carnitine [extracellular]. Transport of Decenoyl Carnitine into Extra Cellular Space, no gene assigned. PMID 19720082. Closed in the default model.
- O-butanoylcarnitine [cytosol] -> O-butanoylcarnitine [extracellular]. Transport of Butyryl Carnitine into the Extra Cellular Space (EC 1.1.1.62), no gene assigned. PMID 19720082. Closed in the default model.
- Octenoyl Carnitine [cytosol] -> Octenoyl Carnitine [extracellular]. Transport of Octenoyl Carnitine into the Extra Cellular Space, no gene assigned. PMID 12828998. Closed in the default model.
- L-octanoylcarnitine [cytosol] -> L-octanoylcarnitine [extracellular]. Transport of Octanoyl Carnitine into the Extra Cellular Space, no gene assigned. PMID 19720082. Closed in the default model.
- decanoic acid [cytosol] <-> decanoic acid [endoplasmic reticulum]. Transport of Decanoate (N-C10:0) into the E.R. by Diffusion, no gene assigned. PMID 20086080, 16829065, 19801636, 10446294.
- H+ + NADPH + O2 + decanoic acid -> H2O + NADP+ + W-Hydroxydecanoicacid in the endoplasmic reticulum. Fatty Acid Omega Oxidation (Mc10->W-Ohmc10), Endoplasmatic Reticulum, encoded by CYP4F2 and CYP4F3.
- W-Hydroxydecanoicacid [endoplasmic reticulum] <-> W-Hydroxydecanoicacid [cytosol]. Transport of W-Hydroxydecanoic Acid by Diffusion, no gene assigned. PMID 10331655, 11478366.
- H2O + 2 NAD+ + W-Hydroxydecanoicacid -> 3 H+ + 2 NADH + Sebacicacid in the cytosol. Fatty Acid Omega Oxidation (W-Ohmc10->Dc10), encoded by ALDH3A2 and ADH5.
- ATP + CoA + Sebacicacid -> AMP + PPi + Sebacoyl Coenzyme A in the cytosol. Activation of Sebacic Acidd, no gene assigned. PMID 16103133. Closed in the default model.
- Sebacicacid [peroxisome] <-> Sebacicacid [cytosol]. Transport of Sebacic Acid into Cytosol (Diffusion), no gene assigned. PMID 20086080, 16829065, 19801636, 10446294.
- Dodecenoyl Carnitine [cytosol] -> Dodecenoyl Carnitine [extracellular]. Transport of Dodecenoyl Carnitine into Extra Cellular Space, no gene assigned. PMID 20026021. Closed in the default model.
- Decadienoyl Carnitine [cytosol] -> Decadienoyl Carnitine [extracellular]. Transport of Decadienoyl Carnitine into the Extra Cellular Space, no gene assigned. PMID 21215187. Closed in the default model.
- ATP [cytosol] + cis-erucic acid [extracellular] + CoA [cytosol] -> AMP [cytosol] + PPi [cytosol] + 13-Docosenoyl Coenzyme A [cytosol]. Absorption Or Uptake of 13-Docosenoic Acid into Cells, encoded by SLC27A5 or SLC27A6 or SLC27A1 or SLC27A2 or SLC27A3 or SLC27A4. PMID 16868315, 17901542, 16357361, 17495600.
- behenic acid [cytosol] <-> behenic acid [endoplasmic reticulum]. Transport of Docosanoic Acid by Diffusion, no gene assigned. PMID 10331655, 11478365.
- behenic acid + 2 H+ + 3 NADPH + 3 O2 -> 4 H2O + 3 NADP+ + Docosanedioicacid in the endoplasmic reticulum. Fatty Acid Omega Oxidation by Hydroxylases (C22->C22Dc), Endoplasmatic Reticulum, encoded by CYP4F2 and CYP4F3. PMID 15716582, 19783438. Closed in the default model.
- Docosanedioicacid [endoplasmic reticulum] -> Docosanedioicacid [cytosol]. Transport of Docosanedioic Acid by Diffusion, no gene assigned. PMID 10331655, 11478366. Closed in the default model.
- Docosanedioicacid [cytosol] <-> Docosanedioicacid [extracellular]. Excretion of Docosanedioic Acid, no gene assigned. PMID 15716582.
- behenic acid + NADPH + O2 -> H2O + NADP+ + W-Hydroxydocosanoicacid in the endoplasmic reticulum. Fatty Acid Omega Oxidation (C22->W-Ohc22), Endoplasmatic Reticulum, encoded by CYP4F2 and CYP4F3. PMID 15716582, 19783438.
- W-Hydroxydocosanoicacid [endoplasmic reticulum] <-> W-Hydroxydocosanoicacid [cytosol]. Transport of W-Hydroxydocosanoic Acid by Diffusion, no gene assigned. PMID 10331655, 11478366.
- H2O + 2 NAD+ + W-Hydroxydocosanoicacid -> 2 H+ + 2 NADH + Docosanedioicacid in the cytosol. Fatty Acid Omega Oxidation (W-Ohc22->C22Dc), encoded by ALDH3A2 and ADH5. PMID 15716582.
- (2E)-decenoyl-CoA + CoA + H2O + NAD+ -> acetyl-CoA + H+ + NADH + octanoyl-CoA in the peroxisome. Fatty Acid Beta Oxidation (C10:1->C8:0), Peroxisomal, encoded by ACAA1 and EHHADH and HSD17B4. PMID 20558530.
- (2E)-dodecenoyl-CoA + CoA + H2O + NAD+ -> acetyl-CoA + decanoyl-CoA + H+ + NADH in the peroxisome. Fatty Acid Beta Xoidation (C12:1->C10), Peroxisomal, encoded by ACAA1 and EHHADH and HSD17B4. PMID 10709653, 11296696, 11330072, 16766224.
- 2-hydroxyphytanoyl-CoA + H2O + NADP+ -> formyl-CoA + 2 H+ + NADPH + pristanic acid in the peroxisome. Fatty Acid Alpha Oxidation (2-Hydroxyphytanoyl Coenzyme A) (NADP), Peroxisomal, encoded by ALDH3A2 and HACL1. PMID 11356164, 8144536.
- 2-hydroxyphytanoyl-CoA + H2O + NAD+ -> formyl-CoA + 2 H+ + NADH + pristanic acid in the peroxisome. Fatty Acid Alpha Oxidation (2-Hydroxyphytanoyl Coenzyme A) (NAD), Peroxisomal, encoded by ALDH3A2 and HACL1. PMID 11591435.
- H+ + NADPH + O2 + palmitate -> H2O + NADP+ + 16-hydroxyhexadecanoic acid in the endoplasmic reticulum. Fatty Acid Omega Oxidation (C16->W-Ohc16), Endoplasmatic Reticulum, encoded by CYP4F2 and CYP4F3. PMID 4703570, 9827430, 15060085. Closed in the default model.
- 16-hydroxyhexadecanoic acid [endoplasmic reticulum] -> 16-hydroxyhexadecanoic acid [cytosol]. Transport of W-Hydroxypalmitic Acid by Diffusion, no gene assigned. PMID 10331655, 11478366. Closed in the default model.
- 16-hydroxyhexadecanoic acid + H2O + 2 NAD+ -> 3 H+ + 2 NADH + Hexadecanediocacid in the cytosol. Fatty Acid Omega Oxidation (W-Ohc16->C16Dc), encoded by ALDH3A2 and ADH5. PMID 15060085, 4062873.
- Hexadecanediocacid [cytosol] <-> Hexadecanediocacid [endoplasmic reticulum]. Transport of Hexadecanedioc Acid by Diffusion, no gene assigned. PMID 10331655, 11478366.
- ATP + CoA + Hexadecanediocacid -> AMP + PPi + Hexadecanedioyl Coenzyme A in the endoplasmic reticulum. Fatty Acid Activation (C16Dc), Endoplasmatic Reticulum, encoded by ACSL5. PMID 15060085, 4062873.
- Hexadecanedioyl Coenzyme A [endoplasmic reticulum] <-> Hexadecanedioyl Coenzyme A [cytosol]. Transport of Hexadecanedioyl Coa, encoded by DBI. PMID 20511713, 11859412, 16908521, 8001684.
- Hexadecanedioyl Coenzyme A [endoplasmic reticulum] -> Hexadecanedioyl Coenzyme A [peroxisome]. Transport of Hexadecanedioyl Coa, encoded by DBI. PMID 20511713, 11859412, 16908521, 8001684.
- CoA + H2O + NAD+ + O2 + Hexadecanedioyl Coenzyme A -> acetyl-CoA + H+ + H2O2 + NADH + Tetradecanedioyl Coenzyme A in the peroxisome. Fatty Acid Beta Oxidation (C16Dc->C14Dc), Peroxisomal, encoded by ACAA1 and EHHADH and HSD17B4 and ACOX1. PMID 15060085, 9827430.
- CoA + H2O + NAD+ + O2 + Tetradecanedioyl Coenzyme A -> acetyl-CoA + H+ + H2O2 + NADH + Dodecanedioyl Coenzyme A in the peroxisome. Fatty Acid Beta Oxidation (C14Dc->C12Dc), Peroxisomal, encoded by ACAA1 and EHHADH and HSD17B4 and ACOX1. PMID 15060085, 9827430, 12651823.
- H2O + Dodecanedioyl Coenzyme A -> CoA + H+ + Dodecanedioic Acid in the peroxisome. Thioesterification of Dodecanedioyl Coenzyme A for Release into Cytosol, encoded by ACOT8. PMID 15007068, 18538142, 16141203.
- Dodecanedioic Acid [peroxisome] <-> Dodecanedioic Acid [cytosol]. Transport of Dodecanedioic Acid by Diffusion, no gene assigned. PMID 20086080, 16829065, 19801636, 10446294.
- ATP + CoA + Dodecanedioic Acid -> AMP + PPi + Dodecanedioyl Coenzyme A in the cytosol. Activation of Dodecanedioic Acid, no gene assigned. PMID 16103133. Closed in the default model.
- CoA + H2O + NAD+ + O2 + Dodecanedioyl Coenzyme A -> acetyl-CoA + H+ + H2O2 + NADH + Sebacoyl Coenzyme A in the peroxisome. Fatty Acid Beta Oxidation (C12Dc->C10Dc), Peroxisomal, encoded by ACAA1 and EHHADH and HSD17B4 and ACOX1. PMID 15060085, 9827430, 20543534.
- CoA + H2O + NAD+ + O2 + Sebacoyl Coenzyme A -> acetyl-CoA + H+ + H2O2 + NADH + Suberyl Coenzyme A in the peroxisome. Fatty Acid Beta Oxidation (C10Dc->C8Dc), encoded by ACAA1 and EHHADH and HSD17B4 and ACOX1. PMID 15060085, 9827430.
- CoA + H2O + NAD+ + O2 + Suberyl Coenzyme A -> acetyl-CoA + H+ + H2O2 + NADH + Adipoyl Coenzyme A in the peroxisome. Fatty Acid Beta Oxidation (C8Dc->C6Dc), Peroxisomal, encoded by ACAA1 and EHHADH and HSD17B4 and ACOX1. PMID 15060085, 9827430.
- L-carnitine + Adipoyl Coenzyme A <-> CoA + Adipoyl Carnitine in the peroxisome. Production of Adipoyl Carnitine, encoded by CROT. PMID 15060085, 18264800, 20560540.
- H2O + Adipoyl Coenzyme A -> CoA + H+ + Adipic Acid in the peroxisome. Thioesterification of Adipoyl Coenzyme A for Release into Cytosol, encoded by ACOT8. PMID 15007068, 18538142, 16141203.
- Adipic Acid [peroxisome] <-> Adipic Acid [cytosol]. Transport into Cytosol (Diffusion), no gene assigned. PMID 20086080, 16829065, 19801636, 10446294.
- ATP + CoA + Adipic Acid -> AMP + PPi + Adipoyl Coenzyme A in the cytosol. Activation of Adipic Acid for Formation of Adipoyl Carnitine, no gene assigned. PMID 16103133. Closed in the default model.
- CoA + H2O + NAD+ + O2 + Adipoyl Coenzyme A -> acetyl-CoA + H+ + H2O2 + NADH + succinyl-CoA in the peroxisome. Fatty Acid Beta Oxidation (C6Dc->C4Dc), Peroxisomal, encoded by ACAA1 and EHHADH and HSD17B4 and ACOX1. PMID 15060085, 9827430.
- L-carnitine + succinyl-CoA <-> CoA + Succinyl Carnitine in the peroxisome. Production of Succinyl Carnitine, encoded by CROT. PMID 15060085, 18264800, 20560540.
- H2O + succinyl-CoA -> CoA + H+ + succinate in the peroxisome. Thioesterification of Succinyl Coenzyme A for Release into Cytosol, encoded by ACOT8 or ACOT4. PMID 15007068, 18538142, 16141203.
- H2O + O2 + Adipoyl Coenzyme A -> H2O2 + 3-Hydroxy-Adipoyl Coenzyme A in the peroxisome. Formation of 3-Hydroxy-Adipoyl Coa (EC 1.3.3.6, 4.2.1.17), encoded by (EHHADH and ACOX1) or (ECH1 and ACOX1). PMID 2739576.
- H2O + 3-Hydroxy-Adipoyl Coenzyme A -> CoA + H+ + 3-Hydroxy-Adipate in the peroxisome. Formation of 3-Hydroxy-Adipate, no gene assigned. PMID 2739576.
- H2O + Suberyl Coenzyme A -> CoA + H+ + Suberic Acid in the peroxisome. Thioesterification of Suberyl Coenzyme A for Release into Cytosol, encoded by ACOT8. PMID 15007068, 18538142, 16141203.
- Suberic Acid [peroxisome] <-> Suberic Acid [cytosol]. Transport of Suberic Acid into Cytosol (Diffusion), no gene assigned. PMID 20086080, 16829065, 19801636, 10446294.
- ATP + CoA + Suberic Acid -> AMP + PPi + Suberyl Coenzyme A in the cytosol. Activation of Suberic Acid for Formation of Suberyl Carnitine, no gene assigned. PMID 16103133. Closed in the default model.
- L-carnitine + Suberyl Coenzyme A <-> CoA + Suberyl Carnitine in the peroxisome. Production of Suberyl Carnitine, encoded by CROT. PMID 15060085, 18264800, 20560540.
- H2O + O2 + Suberyl Coenzyme A -> H2O2 + 3-Hydoxy-Suberyl Coenzyme A in the peroxisome. Formation of 3-Hydoxy-Suberyl Coa (EC 1.3.3.6, 4.2.1.17), encoded by (EHHADH and ACOX1) or (ECH1 and ACOX1).
- H2O + 3-Hydoxy-Suberyl Coenzyme A -> CoA + H+ + 3-Hydoxy-Suberic Acid in the peroxisome. Formation of 3-Hydoxy-Suberic Acid, no gene assigned.
- L-carnitine + Sebacoyl Coenzyme A <-> CoA + Sebacoyl Carnitine in the peroxisome. Production of Sebacoyl Carnitine, encoded by CROT. PMID 15060085, 18264800, 20560540.
- H2O + Sebacoyl Coenzyme A -> CoA + H+ + Sebacicacid in the peroxisome. Thioesterification of Sebacoylcoa for Release into Cytosol, encoded by ACOT8. PMID 15007068, 18538142, 16141203.
- H2O + O2 + Sebacoyl Coenzyme A -> H2O2 + 3-Hydroxy-Sebacoyl Coenzyme A in the peroxisome. Formation of 3-Hydroxy-Sebacoyl Coa (EC 1.3.3.6, 4.2.1.17), encoded by (EHHADH and ACOX1) or (ECH1 and ACOX1). PMID 8295400, 14708889, 1444166.
- H2O + 3-Hydroxy-Sebacoyl Coenzyme A -> CoA + H+ + 3-Hydroxy-Sebacic Acid in the peroxisome. Formation of 3-Hydroxy-Sebacic Acid, no gene assigned. PMID 8295400, 14708889, 1444166.
- L-carnitine + Dodecanedioyl Coenzyme A <-> CoA + Dodecanedioyl Carnitine in the peroxisome. Production of Dodecanedioyl Carnitine, encoded by CROT. PMID 15060085, 18264800, 20560540.
- CoA + FAD + H2O + heptadecanoyl-CoA + NAD+ -> acetyl-CoA + FADH2 + H+ + NADH + pentadecanoyl-CoA in the mitochondria. Fatty Acid Beta Oxidation (C17->C15), Mitochondrial, encoded by ACADVL and HADHA and HADHB. PMID 18391478.
- 6 CoA + 6 FAD + 6 H2O + 6 NAD+ + pentadecanoyl-CoA -> 6 acetyl-CoA + 6 FADH2 + 6 H+ + 6 NADH + propanoyl-CoA in the mitochondria. Beta Oxidation of Long Chain Fatty Acid (Odd Chain) (EC 1.3.99.3), encoded by ACADM or ACADS. PMID 2565344.
- CoA + FAD + H2O + NAD+ + pentadecanoyl-CoA -> acetyl-CoA + FADH2 + H+ + NADH + Tridecanoyl Coenzyme A in the mitochondria. Fatty Acid Beta Oxidation (C15->C13), Mitochondrial, encoded by ACADVL and HADHA and HADHB. PMID 18391478.
- CoA + FAD + H2O + NAD+ + Tridecanoyl Coenzyme A -> acetyl-CoA + FADH2 + H+ + NADH + Undecanoyl Coenzyme A in the mitochondria. Fatty Acid Beta Oxidation (C13->C11), Mitochondrial, encoded by ACADVL and HADHA and HADHB. PMID 18391478.
- CoA + FAD + H2O + NAD+ + Undecanoyl Coenzyme A -> acetyl-CoA + FADH2 + H+ + NADH + Nonanoyl Coenzyme A in the mitochondria. Fatty Acid Beta Oxidation (C11->C9), Mitochondrial, encoded by ACADM and ECHS1 and HADH and ACAA2. PMID 18391478.
- CoA + FAD + H2O + NAD+ + Nonanoyl Coenzyme A -> acetyl-CoA + FADH2 + H+ + NADH + Heptanoyl Coenzyme A in the mitochondria. Fatty Acid Beta Oxidation (C9->C7), Mitochondrial, encoded by ACADM and ECHS1 and HADH and ACAA2. PMID 18391478.
- CoA + FAD + H2O + NAD+ + Heptanoyl Coenzyme A -> acetyl-CoA + FADH2 + H+ + NADH + Pentanoyl Coenzyme A in the mitochondria. Fatty Acid Beta Oxidation (C7->C5), Mitochondrial, encoded by ACADM and ECHS1 and HADH and ACAA2. PMID 18391478.
- CoA + FAD + H2O + NAD+ + Pentanoyl Coenzyme A -> acetyl-CoA + FADH2 + H+ + NADH + propanoyl-CoA in the mitochondria. Fatty Acid Beta Oxidation (C5->C3), Mitochondrial, encoded by ACADS and ECHS1 and HADH and ACAA2. PMID 10200137.
- CoA + FAD + H2O + linoleoyl-CoA + NAD+ -> acetyl-CoA + FADH2 + H+ + NADH + 7,10-Hexadecadienoyl Coenzyme A in the mitochondria. Fatty Acid Beta Oxidation (C18:2->C16:2), Mitochondrial, encoded by ACADVL and HADHA and HADHB.
- CoA + FAD + H2O + NAD+ + 7,10-Hexadecadienoyl Coenzyme A -> acetyl-CoA + FADH2 + H+ + NADH + 5,8-Tetradecadienoyl Coenzyme A in the mitochondria. Fatty Acid Beta Oxidation (C16:2->C14:2), Mitochondrial, encoded by ACADVL and HADHA and HADHB. PMID 20195903, 20490924, 17143551.
- FAD + H2O + linoleoyl-CoA -> FADH2 + 3-Hydroxyoctadecadienoyl Coenzyme A in the mitochondria. Fatty Acid Beta Oxidation (C18:2->C18:2Oh), Mitochondrial, encoded by ACADVL and HADHA. PMID 9510849.
- 3-Hydroxyoctadecadienoyl Coenzyme A [mitochondria] <-> 3-Hydroxyoctadecadienoyl Coenzyme A [cytosol]. Transport of 3-Hydroxyoctadecadienoyl Coenzyme A from Mitochondria into Cytosol, encoded by DBI. PMID 20511713, 11859412, 16908521, 8001684.
- (4Z,7Z,10Z,13Z,16Z)-docosapentaenoyl-CoA + FAD -> FADH2 + 2,4,7,10,13,16-Docosahexenoyl Coenzyme A in the mitochondria. Fatty Acid Beta Oxidation (C22:5->C22:6), Mitochondrial, encoded by ACADVL. PMID 17374501.
- H+ + NADPH + 2,4,7,10,13,16-Docosahexenoyl Coenzyme A -> NADP+ + 3,7,10,13,16-Docosapentenoyl Coenzyme A in the mitochondria. Fatty Acid Beta Oxidation (C22:6->C22:5), Mitochondrial, encoded by DECR1. PMID 7818482.
- 3,7,10,13,16-Docosapentenoyl Coenzyme A -> 2,7,10,13,16-Docosapentenoyl Coenzyme A in the mitochondria. Isomerization (C22:5), Mitochondrial, encoded by ECI1. PMID 15351645.
- CoA + H2O + NAD+ + 2,7,10,13,16-Docosapentenoyl Coenzyme A -> acetyl-CoA + H+ + NADH + 5,8,11,14-Eicosatetraenoyl Coenzyme A in the mitochondria. Fatty Acid Beta Oxidation (C22:5->C20:4), Mitochondrial, encoded by HADHA and HADHB. PMID 20195903, 20490924, 17143551.
- CoA + FAD + H2O + NAD+ + 5,8,11,14-Eicosatetraenoyl Coenzyme A -> acetyl-CoA + FADH2 + H+ + NADH + 3,6,9,12-Octadecatetraenoyl Coenzyme A in the mitochondria. Fatty Acid Beta Oxidation (C20:4->C18:4), Mitochondrial, encoded by ACADVL and HADHA and HADHB. PMID 20195903, 20490924, 17143551.
- 3,6,9,12-Octadecatetraenoyl Coenzyme A -> 2,6,9,12-Octadecatetraenoyl Coenzyme A in the mitochondria. Isomerization of (C18:4), Mitochondrial, encoded by ECI1. PMID 15351645.
- CoA + H2O + NAD+ + 2,6,9,12-Octadecatetraenoyl Coenzyme A -> acetyl-CoA + H+ + NADH + 4,7,10-Hexadecatrienoyl Coenzyme A in the mitochondria. Fatty Acid Beta Oxidation (C18:4->C16:3), Mitochondrial, encoded by HADHA and HADHB. PMID 20195903, 20490924, 17143551.
- (4Z,7Z,10Z,13Z,16Z,19Z)-docosahexaenoyl-CoA + FAD -> FADH2 + 2,4,7,10,13,16,19-Docosaheptenoyl Coenzyme A in the mitochondria. Fatty Acid Beta Oxidation (C22:6->C22:7), Mitochondrial, encoded by ACADVL. PMID 17374501.
- H+ + NADPH + 2,4,7,10,13,16,19-Docosaheptenoyl Coenzyme A -> NADP+ + 3,7,10,13,16,19-Docosahexenoyl Coenzyme A in the mitochondria. Fatty Acid Beta Oxidation (C22:7->C22:6), Mitochondrial, encoded by DECR1. PMID 7818482.
- 3,7,10,13,16,19-Docosahexenoyl Coenzyme A -> 2,7,10,13,16,19-Docosahexenoyl Coenzyme A in the mitochondria. Isomerization (C22:6), Mitochondrial, encoded by ECI1. PMID 15351645.
- CoA + H2O + NAD+ + 2,7,10,13,16,19-Docosahexenoyl Coenzyme A -> acetyl-CoA + H+ + NADH + 5,8,11,14,17-Eicosapentenoyl Coenzyme A in the mitochondria. Fatty Acid Beta Oxidation (C22:6->C20:5), Mitochondrial, encoded by ACADVL and HADHA and HADHB. PMID 20195903, 20490924, 17143551.
- CoA + FAD + H2O + NAD+ + 5,8,11,14,17-Eicosapentenoyl Coenzyme A -> acetyl-CoA + FADH2 + H+ + NADH + 3,6,9,12,15-Octadecapentenoyl Coenzyme A in the mitochondria. Fatty Acid Beta Oxidation (C20:5->C18:5), Mitochondrial, encoded by ACADVL and HADHA and HADHB. PMID 20195903, 20490924, 17143551.
- 3,6,9,12,15-Octadecapentenoyl Coenzyme A -> 2,6,9,12,15-Octadecapentenoyl Coenzyme A in the mitochondria. Isomerization (C18:5), Mitochondrial, encoded by ECI1. PMID 15351645.
- CoA + H2O + NAD+ + 2,6,9,12,15-Octadecapentenoyl Coenzyme A -> acetyl-CoA + H+ + NADH + 4,7,10,13-Hexadecatetraenoyl Coenzyme A in the mitochondria. Fatty Acid Beta Oxidation (C18:5->C16:4), Mitochondrial, encoded by ACADVL and HADHA and HADHB. PMID 20195903, 20490924, 17143551.
- H2O + 5,8,11,14,17-Eicosapentenoyl Coenzyme A -> CoA + H+ + 5,8,11,14,17-Eicosapentenoic Acid in the mitochondria. Hydrolysis of 5, 8, 11, 14, 17-Eicosapentenoylcoa to 5, 8, 11, 14, 17-Eicosapentenoic Acid (EC 3.1.2.2), encoded by ACOT7 or ACOT8 or ACOT13 or ACOT2. PMID 11755680. Closed in the default model.
- (15Z)-tetracosenoyl-CoA + CoA + H2O + NAD+ + O2 -> acetyl-CoA + H+ + H2O2 + NADH + 13-Docosenoyl Coenzyme A in the peroxisome. Fatty Acid Beta Oxidation (C24:1->C22:1), Peroxisomal, encoded by ACAA1 and EHHADH and HSD17B4 and ACOX1. PMID 20626744.
- CoA + H2O + NAD+ + O2 + 13-Docosenoyl Coenzyme A -> acetyl-CoA + H+ + H2O2 + NADH + 11-Eicosenoyl Coenzyme A in the peroxisome. Fatty Acid Beta Oxidation (C22:1->C20:1), Peroxisomal, encoded by ACAA1 and EHHADH and HSD17B4 and ACOX1. PMID 20626744.
- CoA + H2O + NAD+ + O2 + 11-Eicosenoyl Coenzyme A -> acetyl-CoA + H+ + H2O2 + NADH + 9-Octadecenoyl Coenzyme A in the peroxisome. Fatty Acid Beta Xoidation (C20:1->C18:1), Peroxisomal, encoded by ACAA1 and EHHADH and HSD17B4 and ACOX1. PMID 20626744, 3821403.
- CoA + H2O + NAD+ + O2 + 9-Octadecenoyl Coenzyme A -> acetyl-CoA + H+ + H2O2 + NADH + 7-Hexadecenoyl Coenzyme A in the peroxisome. Fatty Acid Beta Xoidation (C18:1->C16:1), Peroxisomal, encoded by ACAA1 and EHHADH and HSD17B4 and ACOX1. PMID 10709653, 11296696, 11330072, 16766224, 3821403.
- CoA + H2O + NAD+ + O2 + 7-Hexadecenoyl Coenzyme A -> acetyl-CoA + H+ + H2O2 + NADH + 5-Tetradecenoyl Coenzyme A in the peroxisome. Fatty Acid Beta Xoidation (C16:1->C14:1), Peroxisomal, encoded by ACAA1 and EHHADH and HSD17B4 and ACOX1. PMID 10709653, 11296696, 11330072, 16766224.
- CoA + H2O + NAD+ + O2 + 5-Tetradecenoyl Coenzyme A -> (3Z)-dodecenoyl-CoA + acetyl-CoA + H+ + H2O2 + NADH in the peroxisome. Fatty Acid Beta Xoidation (C14:1->C12:1), Peroxisomal, encoded by ACAA1 and EHHADH and HSD17B4 and ACOX1. PMID 10709653, 11296696, 11330072, 16766224.
- 3-methylcrotonyl-CoA + H2O -> 3-Hydroxyisovaleryl Coenzyme A in the mitochondria. Fatty Acid Beta Oxidation (C5->C5Oh), Mitochondrial, no gene assigned. PMID 8582058.
- 3-Hydroxyisovaleryl Coenzyme A [mitochondria] <-> 3-Hydroxyisovaleryl Coenzyme A [cytosol]. Transport of 3-Hydroxyisovalerylcoa from Mitochondria into the Cytosol, encoded by DBI. PMID 20511713, 11859412, 16908521, 8001684.
- (6Z,9Z)-octadecadienoyl-CoA + CoA + FAD + H2O + NAD+ -> acetyl-CoA + FADH2 + H+ + NADH + Trans7,10-Hexadecadienoyl Coenzyme A in the mitochondria. Fatty Acid Beta Oxidation Trans (C18:2->C16:2), Mitochondrial, encoded by ACADVL and HADHA and HADHB. PMID 20195903, 20490924, 17143551.
- FAD + H2O + Trans7,10-Hexadecadienoyl Coenzyme A -> FADH2 + 3-Hydroxy Trans7,10-Hexadecadienoyl Coenzyme A in the mitochondria. Fatty Acid Beta Oxidation (C16:2->C16:2Oh), Mitochondrial, encoded by ACADVL and HADHA. PMID 21281499.
- 3-Hydroxy Trans7,10-Hexadecadienoyl Coenzyme A [mitochondria] <-> 3-Hydroxy Trans7,10-Hexadecadienoyl Coenzyme A [cytosol]. Transport of 3-Hydroxy Trans7, 10-Hexadecadienoylcoa from Mitochondria into Cytosol, encoded by DBI. PMID 20511713, 11859412, 16908521, 8001684.
- CoA + FAD + H2O + NAD+ + Trans7,10-Hexadecadienoyl Coenzyme A -> acetyl-CoA + FADH2 + H+ + NADH + Trans5,8Tetradecadienoyl Coenzyme A in the mitochondria. Fatty Acid Beta Oxidation Trans (C16:2->C14:2), Mitochondrial, encoded by ACADVL and HADHA and HADHB. PMID 20195903, 20490924, 17143551.
- FAD + H2O + Trans5,8Tetradecadienoyl Coenzyme A -> FADH2 + 3-Hydroxy Trans5,8Tetradecadienoyl Coenzyme A in the mitochondria. Fatty Acid Beta Oxidation (C14:2->C14:2Oh), Mitochondrial, encoded by ACADVL and HADHA. PMID 21281499.
- 3-Hydroxy Trans5,8Tetradecadienoyl Coenzyme A [mitochondria] <-> 3-Hydroxy Trans5,8Tetradecadienoyl Coenzyme A [cytosol]. Transport of 3-Hydroxytetradeca Dienoyl Coenzyme A from Mitochondria into Cytosol, encoded by DBI. PMID 20511713, 11859412, 16908521, 8001684.
- CoA + FAD + H2O + NAD+ + Trans5,8Tetradecadienoyl Coenzyme A -> acetyl-CoA + FADH2 + H+ + NADH + Trans3,6Dodecadienoyl Coenzyme A in the mitochondria. Fatty Acid Beta Oxidation Trans (C14:2->C12:2), Mitochondrial, encoded by ACADVL and HADHA and HADHB. PMID 20195903, 20490924, 17143551.
- Trans3,6Dodecadienoyl Coenzyme A -> Trans2,6Dodecadienoyl Coenzyme A in the mitochondria. Isomerization Trans (C12:2), Mitochondrial, encoded by ECI1. PMID 15351645.
- CoA + H2O + NAD+ + Trans2,6Dodecadienoyl Coenzyme A -> acetyl-CoA + H+ + NADH + Trans4Decenoyl Coenzyme A in the mitochondria. Fatty Acid Beta Oxidation Trans (C12:2->C10:1), Mitochondrial, encoded by ECHS1 and HADH and ACAA2. PMID 20195903, 20490924, 17143551.
- FAD + Trans4Decenoyl Coenzyme A -> FADH2 + Cis2Trans4Decadienoyl Coenzyme A in the mitochondria. Fatty Acid Beta Oxidation Trans (C10:1->C10:2), Mitochondrial, encoded by ACADM. PMID 15337167.
- H+ + NADPH + Cis2Trans4Decadienoyl Coenzyme A -> NADP+ + trans-3-decenoyl-CoA in the mitochondria. Fatty Acid Beta Oxidation Trans (C10:2->C10:1), Mitochondrial, encoded by DECR1. PMID 7818482.
- H2O + Trans7,10-Hexadecadienoyl Coenzyme A -> CoA + H+ + 7Z,10Z-Hexadecadienoic Acid in the mitochondria. Hydrolysis of Trans7, 10-Hexadecadienoylcoa to 7Z, 10Z-Hexadecadienoic Acid (EC 3.1.2.2), encoded by ACOT7 or ACOT8 or ACOT13 or ACOT2. PMID 11755680. Closed in the default model.
- glutaryl-CoA [mitochondria] <-> glutaryl-CoA [cytosol]. Transport of Glutaryl Coenzyme A from Mitochondria into Cytosol, encoded by DBI. PMID 20511713, 11859412, 16908521, 8001684.
- isovaleryl-CoA [mitochondria] -> isovaleryl-CoA [cytosol]. Transport of Isovaleryl Coenzyme A from Mitochondria into Cytosol, encoded by DBI. PMID 20511713, 11859412, 16908521, 8001684.
- ATP [cytosol] + cis-vaccenic acid [extracellular] + CoA [cytosol] -> AMP [cytosol] + PPi [cytosol] + 11-Octadecenoyl Coenzyme A [cytosol]. Uptake of Vaccenic Acid, encoded by SLC27A5 or SLC27A6 or SLC27A1 or SLC27A2 or SLC27A3 or SLC27A4. PMID 16868315, 17901542, 16357361, 17495600.
- 3-Hydroxy-Octadecenoyl Carnitine [cytosol] -> 3-Hydroxy-Octadecenoyl Carnitine [extracellular]. Transport of 3-Hydroxy-Octadecenoyl Carnitine into Extra Cellular Space, no gene assigned. PMID 19720082. Closed in the default model.
- ATP + CoA + succinate -> AMP + PPi + succinyl-CoA in the cytosol. Activation of Succinate, no gene assigned. PMID 16103133. Closed in the default model.
- tetradecenoylcarnitine(5) [cytosol] -> tetradecenoylcarnitine(5) [extracellular]. Transport of Myristoyl Carnitine into Extra Cellular Space, no gene assigned. PMID 19720082. Closed in the default model.
- Tetradecenoyl Carnitine [cytosol] -> Tetradecenoyl Carnitine [extracellular]. Transport of Tetradecenoyl Carnitine into Extra Cellular Space, no gene assigned. PMID 19720082. Closed in the default model.
- (11Z,14Z)-eicosadienoyl-CoA + H2O -> CoA + H+ + Cis,Cis-11,14-Eicosadienoic Acid in the cytosol. Acylcoa Hydrolase, Cis, Cis-11, 14-Eicosadienoyl Coenzyme A (EC 3.1.2.2), no gene assigned.
- H2O + hexanoyl-CoA -> CoA + H+ + Hexanoate (N-C6:0) in the cytosol. Acylcoa Hydrolase, Cytosolic (EC 3.1.2.2), no gene assigned. Closed in the default model.
- H2O + Tetradecadienoyl Coenzyme A -> CoA + H+ + Cia-5,8, Tetradecadienoic Acid in the cytosol. Hydrolysis of Tetradecadienoyl Coenzyme A to Cis-5, 8-Tetradecadienoic Acid (EC 3.1.2.2), no gene assigned. Closed in the default model.
- H2O + Tetradecenoyl Coenzyme A (N-C14:1) -> (9E)-tetradecenoic acid + CoA + H+ in the cytosol. Hydrolysis of Fatty Acyl Coenzyme A (14:1), encoded by ACOT1. Closed in the default model.
- H2O + hexanoyl-CoA -> CoA + H+ + hexanoic acid in the cytosol. Formation of Hexanoic Acid, no gene assigned. PMID 8371066. Closed in the default model.
- H+ + hexanoic acid + NADPH + O2 -> H2O + NADP+ + 5-Hydroxyhexanoic Acid in the cytosol. Formation of 5-Hydroxy-Hexanoate, no gene assigned. PMID 8371066. Closed in the default model.
- H+ + NADPH + O2 + octanoic acid -> H2O + NADP+ + 7-Hydroxy-Octanoate in the cytosol. Formation of 7-Hydroxy-Octanoate, no gene assigned. PMID 8799296, 2094705. Closed in the default model.
- butyryl-CoA + CO2 -> H+ + Ethylmalonyl Coenzyme A in the cytosol. Formation of Ethylmalonyl Coa, no gene assigned. PMID 500826, 8283379, 22133302, 8725270. Closed in the default model.
- H2O + Ethylmalonyl Coenzyme A -> CoA + H+ + Ethylmalonic Acid in the cytosol. Formation of Ethylmalonic Acid, no gene assigned. PMID 500826, 8283379, 22133302, 8725270. Closed in the default model.
- Ethylmalonyl Coenzyme A -> Methyl-Succinyl Coenzyme A in the cytosol. Formation of Methyl-Succinyl Coa (EC 1.1.1.27), no gene assigned. PMID 8799296, 2094705. Closed in the default model.
- H2O + Methyl-Succinyl Coenzyme A -> CoA + H+ + Methyl-Succinate in the cytosol. Formation of Methyl-Succinate, no gene assigned. PMID 8799296, 2094705. Closed in the default model.
- FAD + heptadecanoyl-CoA -> FADH2 + Trans-Delta-2-Heptadecanoyl Coenzyme A in the mitochondria. Dehydrogenation of Heptadecanoyl Coa (EC 1.3.8.8), encoded by ACADL. Closed in the default model.
- H2O + Trans-Delta-2-Heptadecanoyl Coenzyme A -> CoA + H+ + Trans-Delta-2-Heptadecanoic Acid in the mitochondria. Hydrolysis of Heptadecenoyl Coa (EC 3.1.2.2), encoded by ACOT7 or ACOT8 or ACOT13 or ACOT2. PMID 11755680. Closed in the default model.
- H2O + trans,cis,cis-2,11,14-eicosatrienoyl-CoA -> CoA + H+ + Trans,Cis,Cis-2,11,14-Eicosatrienoic Acid in the cytosol. Hydrolysis of Trans, Cis, Cis-2, 11, 14-Eicosatrienoyl Coenzyme A to Trans, Cis, Cis-2, 11, 14-Eicosatrienoic Acid (EC 3.1.2.2), encoded by ACOT7 or ACOT13 or ACOT11 or ACOT1. PMID 11755680. Closed in the default model.
- FADH2 + Electron Transfer Flavoprotein Oxidized -> FAD + Electron Transfer Flavoprotein Reduced in the mitochondria. Electron Transfer Flavoprotein, encoded by ETFB and ETFA. PMID 3170610, 7601336.
- ubiquinone + Electron Transfer Flavoprotein Reduced -> ubiquinol + Electron Transfer Flavoprotein Oxidized in the mitochondria. Electron Transfer Flavoprotein-Ubiquinone Oxidoreductase (EC 1.5.5.1), encoded by ETFDH. PMID 10444348, 12049629.
- H2O + phytanoyl-CoA -> CoA + H+ + Phytanate in the peroxisome. Peroxisomal Acyl Coenzyme A Thioesterase, encoded by ACOT2. PMID 10944470.
- ATP + CoA + Phytanate -> AMP + phytanoyl-CoA + PPi in the peroxisome. Fatty Acid Activation (C16Br), Peroxisomal, encoded by SLC27A2. PMID 11591435.
Boundary reactions, extracellular, both ways: Cis,Cis-11,14-Eicosadienoic Acid.